Path2Models BMID000000141197: Lipoic acid metabolism
Organism: Asticcacaulis excentricus (strain ATCC 15261 / DSM 4724 / VKM B-1370 / CB 48)
4 reactions and 2 genes.
The model assigns no subsystems; reactions are grouped by the KEGG pathway of their KEGG reaction, so a group may be only a fragment of its pathway. Arrows are two-way because the pipeline did not curate directions.

1. protein N6-(octanoyl)lysine:sulfur sulfurtransferase (MNXR60506_i), EC 2.8.1.8
   2 5'-deoxyadenosine + 2 L-methionine zwitterion + a [lipoyl-carrier protein] N6-lipoyl-L-lysine ⇌ 2 S-adenosyl-L-methionine + Protein N6-(octanoyl)lysine + 2 a sulfur acceptor  (intracellular)
   Genes: Astex_2911

2. octanoyl-[acp]:protein N6-octanoyltransferase (MNXR48828_i), EC 2.3.1.181
   apoprotein + octanoyl-[acyl-carrier protein] ⇌ Protein N6-(octanoyl)lysine + holo-[acyl-carrier protein]  (intracellular)
   Genes: Astex_1392

3. lipoyl-[acp]:protein N6-lipoyltransferase (MNXR60508_i), EC 2.3.1.181
   holo-[acyl-carrier protein] + a [lipoyl-carrier protein] N6-lipoyl-L-lysine ⇌ Lipoyl-[acp] + apoprotein  (intracellular)
   Genes: Astex_1392

4. octanoyl-[acp]:sulfur sulfurtransferase (MNXR60507_i), EC 2.8.1.8
   2 5'-deoxyadenosine + 2 L-methionine zwitterion + Lipoyl-[acp] ⇌ 2 S-adenosyl-L-methionine + 2 a sulfur acceptor + octanoyl-[acyl-carrier protein]  (intracellular)
   Genes: Astex_2911